Organism: Bacteroides sp. D2
Category: Metabolite Pathway / Metabolic
Propagated by homology from SMP0290485

Description
The areCBA operon in Acinetobacter sp. strain ADP1 is activated in response to the presence of aromatic compounds, particularly benzyl acetate, which diffuses into the bacterial cell when its extracellular concentration reaches a threshold level. Upon entry into the cell, benzyl acetate serves as an inducer that triggers the transcriptional activation of the operon through the action of the regulatory protein AreR. AreR, a member of the NtrC/XylR family, binds to specific regulatory sequences located upstream of the promoter region of the areCBA operon, enhancing the RNA polymerase recruitment and initiation of transcription. The operon comprises three genes: areA, areB, and areC. The AreA protein, an esterase, catalyzes the hydrolysis of benzyl acetate, converting it into benzyl alcohol and acetic acid, thereby initiating the degradation process. Subsequently, the alcohol is converted into benzaldehyde by the action of AreB, an alcohol dehydrogenase, which facilitates the oxidation of benzyl alcohol to its corresponding aldehyde. Finally, AreC, a dehydrogenase, further processes benzaldehyde into salicylate, which integrates into the β-ketoadipate pathway for subsequent degradation, allowing the bacteria to utilize these aromatic compounds as carbon sources. This structured sequence of reactions, coupled with AreR's regulatory function, ensures efficient catabolism of benzyl alkanoates, allowing Acinetobacter sp. strain ADP1 to thrive in environments rich in these compounds. The coordinate induction of the areCBA operon through AreR exemplifies a finely tuned mechanism that responds dynamically to environmental cues, ultimately facilitating the bacterium's adaptability and metabolic versatility.

Pathway: Catabolism of benzyl esters into benzoates (areCBA operon) (SMP0536138)